One subsystem of SRR9275362.asm1 (Gibbons-Lab/2021_microbiome_course_data), a genome-scale metabolic model of an organism or community that the file does not name: 12 reactions and 8 genes.
The model file names no subsystems; reactions are grouped by the subsystem or pathway that their identifiers have in BiGG, VMH, KEGG or MetaCyc, so a group may be only a fragment of its pathway.

- DGDP + H+ + Phosphoenolpyruvate -> DGTP + Pyruvate in the cytosol. DGTP:pyruvate 2-O-phosphotransferase, cytosol (EC 2.7.1.40), encoded by k141_21_268.
- ATP + Reduced FMN -> DATP + FMN C17H19N4O9P + H2O in the cytosol. ANTDR, encoded by k141_30_25.
- ADP + ATP + 4 H+ -> P1,P3-Bis(5-adenosyl) triphosphate + Diphosphate in the cytosol. AP3S, encoded by k141_11_12.
- H2O + P1,P3-Bis(5-adenosyl) triphosphate -> ADP + AMP + 5 H+ in the cytosol. TPHAP, no gene assigned.
- Allantoate + H2O <-> (-)-Ureidoglycolate + Urea in the cytosol. ATAH_1, no gene assigned.
- ATP + Deoxyguanosine -> ADP + DGMP + H+ in the cytosol. Deoxyguanosine kinase (EC 2.7.1.113, 2.7.1.145, 2.7.1.74), encoded by k141_21_421.
- ATP + GTP + 6 H+ -> AMP + PppGpp in the cytosol. GDPDPKE, encoded by k141_20_103 or k141_20_76.
- H2O + PppGpp -> 8 H+ + Phosphate + Guanosine 3',5'-bis(diphosphate) in the cytosol. GDTPR, encoded by k141_20_103 or k141_21_298.
- H2O + PppGpp -> GTP + 7 H+ + Diphosphate in the cytosol. PPGPPDPE, encoded by k141_20_76.
- Guanosine + H2O -> Guanine + D-Ribose in the cytosol. Ribosylpyrimidine nucleosidase (EC 3.2.2.1, 3.2.2.8), encoded by k141_19_126.
- Reduced FMN + GTP -> DGTP + FMN C17H19N4O9P + H2O in the cytosol. RNTR2_2, encoded by k141_30_25.
- DADP + H+ + Phosphoenolpyruvate -> DATP + Pyruvate in the cytosol. DATP:pyruvate O2-phosphotransferase Purine metabolism EC:2.7.1.40, encoded by k141_21_268.

Genes: k141_21_268, k141_30_25, k141_11_12, k141_21_421, k141_20_103, k141_20_76, k141_21_298, k141_19_126

Subsystem: Purine metabolism